One subsystem of Clostridium difficile R20291 (csbl/Jenior_CdifficileGENRE_2021), a genome-scale metabolic model of Clostridioides difficile R20291: 7 reactions and 6 genes.
The model file names no subsystems; reactions are grouped by the subsystem or pathway that their identifiers have in BiGG, VMH, KEGG or MetaCyc, so a group may be only a fragment of its pathway.

1. UDP-N-acetylmuramoyl-L-alanyl-D-glutamate:L-lysine gamma-ligase (ADP-forming), EC 6.3.2.7
   ATP + L-Lysine + UDP-N-acetylmuramoyl-L-alanyl-D-glutamate → ADP + Phosphate + H+ + UDP-N-acetylmuramoyl-L-alanyl-D-glutamyl-L-lysine  (cytosol)
   Genes: 645463.3.peg.3495

2. UDP-N-acetylmuramoyl-tripeptide---D-alanyl-D-alanine ligase, EC 6.3.2.10
   ATP + Ala-Ala + UDP-N-acetylmuramoyl-L-alanyl-D-glutamyl-L-lysine → ADP + Phosphate + H+ + UDPMurAc(oyl-L-Ala-D-gamma-Glu-L-Lys-D-Ala-D-Ala)  (cytosol)
   Genes: 645463.3.peg.2703

3. UDPMurAc(oyl-L-Ala-D-gamma-Glu-L-Lys-D-Ala-D-Ala):undecaprenyl-phosphate phospho-N-acetylmuramoyl-pentapeptide-transferase, EC 2.7.8.13
   Undecaprenylphosphate + UDPMurAc(oyl-L-Ala-D-gamma-Glu-L-Lys-D-Ala-D-Ala) ⇌ UMP + MurAc(oyl-L-Ala-D-gamma-Glu-L-Lys-D-Ala-D-Ala)-diphospho- undecaprenol  (cytosol)
   Genes: 645463.3.peg.2702

4. UDP-N-acetylmuramoyl-L-alanyl-gamma-D-glutamyl-meso-2,6-diaminopimeloyl-D-alanyl-D-alanine:undecaprenyl-phosphate phospho-N-acetylmuramoyl-pentapeptide-transferase, EC 2.7.8.13
   Undecaprenylphosphate + UDP-N-acetylmuramoyl-L-alanyl-D-glutamyl-6-carboxy-L-lysyl-D-alanyl- D-alanine ⇌ UMP + Undecaprenyl-diphospho-N-acetylmuramoyl-L-alanyl-D-glutamyl-meso-2-6-diaminopimeloyl-D-alanyl-D-alanine  (cytosol)
   Genes: 645463.3.peg.2702

5. UDP-N-acetyl-D-glucosamine:undecaprenyl-diphospho-N-acetylmuramoyl-L-alanyl-gamma-D-glutamyl-meso-2,6-diaminopimeloyl-D-alanyl-D-alanine 4-beta-N-acetylglucosaminlytransferase, EC 2.4.1.227
   UDP-N-acetylglucosamine + Undecaprenyl-diphospho-N-acetylmuramoyl-L-alanyl-D-glutamyl-meso-2-6-diaminopimeloyl-D-alanyl-D-alanine ⇌ UDP + Undecaprenyl-diphospho-N-acetylmuramoyl--N-acetylglucosamine-L-ala-D-glu-meso-2-6-diaminopimeloyl-D-ala-D-ala  (cytosol)
   Genes: 645463.3.peg.2699

6. UDP-N-acetyl-D-glucosamine:N-acetyl-alpha-D-muramyl(oyl-L-Ala-gamma-D-Glu-L-Lys-D-Ala-D-Ala)-diphosphoundecaprenol 4-beta-N-acetylglucosaminlytransferase, EC 2.4.1.227
   UDP-N-acetylglucosamine + MurAc(oyl-L-Ala-D-gamma-Glu-L-Lys-D-Ala-D-Ala)-diphospho- undecaprenol ⇌ UDP + Undecaprenyl-diphospho-N-acetylmuramoyl-(N-acetylglucosamine)-L-alanyl-gamma-D-glutamyl-L-lysyl-D-alanyl-D-alanine  (cytosol)
   Genes: 645463.3.peg.2699

7. Undecaprenyl-diphosphate phosphohydrolase, EC 3.6.1.27
   H2O + Bactoprenyl diphosphate → Phosphate + 2 H+ + Undecaprenylphosphate  (cytosol)
   Genes: 645463.3.peg.1250 or 645463.3.peg.2985

Genes: 645463.3.peg.2699, 645463.3.peg.2702, 645463.3.peg.3495, 645463.3.peg.1250, 645463.3.peg.2985, 645463.3.peg.2703

Subsystem: Peptidoglycan biosynthesis